# Acarbose and validamycin biosynthesis - Sphingobium sp. CAP-1
KEGG pathway spca00525
Organism: Sphingobium sp. CAP-1 (Prokaryotes > Bacteria > Alphaproteobacteria > Sphingobium)
The steps and any description are KEGG's general ones. This genome's genes are matched to them by orthology.
Only part of this genome's gene assignments is listed here.
Class: Metabolism > Biosynthesis of other secondary metabolites

## Reactions
D-Glucose 1-phosphate => dTDP-glucose. dTTP + D-Glucose 1-phosphate <=> Diphosphate + dTDP-glucose (R02328, EC 2.7.7.24). Catalysed by glucose-1-phosphate thymidylyltransferase: rfbA (GL174_03815).
dTDP-glucose => dTDP-4-oxo-6-deoxy-D-glucose. dTDP-glucose <=> dTDP-4-oxo-6-deoxy-D-glucose + H2O (R06513, EC 4.2.1.46). Catalysed by dTDP-glucose 4,6-dehydratase: rfbB (GL174_03805).
